filtered-Reactions.tbl (DriesClose/Validation-PaRMMoSaHN): dTDP-N-acetylthomosamine biosynthesis
Organism: an organism or community that the file does not name
3 reactions and 3 genes.

- Glucose-1-phosphate + TTP <=> PPi + dTDPglucose in the cytosol. dTTP:alpha-D-glucose-1-phosphate thymidylyltransferase (EC 2.7.7.24), encoded by KMAKEL_01395. KEGG R02328; MetaNetX MNXR99846.
- dTDPglucose => H2O + dTDP-4-oxo-6-deoxy-D-glucose in the cytosol. dTDPglucose 4,6-hydro-lyase (EC 4.2.1.46), encoded by KMAKEL_01400. KEGG R06513; MetaNetX MNXR104761.
- 2-Oxoglutarate + dTDP-4-amino-4,6-dideoxy-D-galactose <=> L-Glutamate + dTDP-4-oxo-6-deoxy-D-glucose in the cytosol. dTDP-4-amino-4,6-dideoxy-D-galactose:2-oxoglutarate aminotransferase (EC 2.6.1.59), encoded by KMAKEL_05225. KEGG R04438; MetaNetX MNXR104758.